model_PCC7942_SER_SOLARIS (yazid-hoblos/SOLARIS): Exchange and demand reactions
Organism: an organism or community that the file does not name
44 reactions.

Boundary reactions, extracellular space, leaves the system: L-Glutamine; L-Arginine; Putrescine; Fe2+; Spermidine; Nickel; Cyanate; Methanol; Chloride.
Boundary reactions, extracellular space, both ways: Bicarbonate; Manganese; Magnesium; Calcium; Ammonium; Copper; Potassium; H2O; O2; CO2; Co2+; Nitrate; Zinc; Iron (Fe3+); Sulfate; Molybdate; Sodium; H+; Photon (400nm-420nm); Photon (420nm-440nm); Photon (417 to 472 nm, indigo/blue); Photon (460nm-480nm); Photon (451 to 526 nm, blue/green); Photon (500nm-520nm); Photon (520nm-540nm); Photon (540nm-560nm); Photon (560nm-580nm); Photon (580nm-600nm); Photon (600nm-620nm); Photon (620nm-640nm); Photon (640nm-660nm); Photon (660nm-680nm); Photon (680nm-700nm); Phosphate.
Boundary reactions, extracellular space, enters the system: L-Leucine.